One subsystem of EMBL GEMs Eubacterium plexicaudatum ASF492, a genome-scale metabolic model of Eubacterium plexicaudatum ASF492: 24 reactions and 16 genes.
The model file names no subsystems; reactions are grouped by the subsystem or pathway that their identifiers have in BiGG, VMH, KEGG or MetaCyc, so a group may be only a fragment of its pathway.

reaction | equation | compartment | EC | gene rule | PMID
4-aminobutyrate transaminase | 4-Aminobutanoate + 2-Oxoglutarate -> L-Glutamate + Succinic semialdehyde | cytosol | 2.6.1.19 | WP_004062084.1 | -
N-acetylglutamate synthase | Acetyl-CoA + L-Glutamate -> N-Acetyl-L-glutamate + CoA + H+ | cytosol | 2.3.1.1 | WP_004065484.1 | -
Acetylglutamate kinase | N-Acetyl-L-glutamate + ATP -> N-Acetyl-L-glutamyl 5-phosphate + ADP | cytosol | 2.7.2.8 | WP_004066049.1 | -
N-acetyl-g-glutamyl-phosphate reductase | N-Acetyl-L-glutamate 5-semialdehyde + NADP+ + Phosphate <-> N-Acetyl-L-glutamyl 5-phosphate + H+ + NADPH | cytosol | 1.2.1.38 | WP_004066047.1 | -
Acetylornithine transaminase | N2-Acetyl-L-ornithine + 2-Oxoglutarate <-> N-Acetyl-L-glutamate 5-semialdehyde + L-Glutamate | cytosol | 2.6.1.11 | WP_004055702.1 or WP_004066050.1 | -
N-acetylornithine deacetylase | N-Acetyl-L-glutamate 5-semialdehyde + H2O -> Acetate + L-Glutamate 5-semialdehyde | cytosol | - | - | -
L-glutamate 5-semialdehyde dehydratase (spontaneous) | L-Glutamate 5-semialdehyde -> 1-Pyrroline-5-carboxylate + H+ + H2O | cytosol | - | none (spontaneous) | -
Pyrroline-5-carboxylate reductase | 1-Pyrroline-5-carboxylate + 2 H+ + NADPH -> NADP+ + L-Proline | cytosol | 1.5.1.2 | WP_004064876.1 | -
Pyrroline-5-carboxylate reductase(nadh) | 1-Pyrroline-5-carboxylate + 2 H+ + NADH -> NAD+ + L-Proline | cytosol | 1.5.99.8 | WP_004064876.1 | -
Glutamate 5-kinase | ATP + L-Glutamate -> ADP + L-Glutamate 5-phosphate | cytosol | 2.7.2.11 | WP_004064618.1 | -
Glutamate-5-semialdehyde dehydrogenase | L-Glutamate 5-phosphate + H+ + NADPH -> L-Glutamate 5-semialdehyde + NADP+ + Phosphate | cytosol | 1.2.1.41 | WP_004064619.1 | -
Carbamoyl-phosphate synthase (glutamine-hydrolysing) | 2 ATP + L-Glutamine + H2O + Bicarbonate -> 2 ADP + Carbamoyl phosphate + L-Glutamate + 2 H+ + Phosphate | cytosol | 6.3.5.5 | WP_004064946.1 and WP_004064947.1 | -
Ornithine carbamoyltransferase | Carbamoyl phosphate + Ornithine <-> L-Citrulline + H+ + Phosphate | cytosol | 2.1.3.3 | WP_004058462.1 | -
Argininosuccinate synthase | L-Aspartate + ATP + L-Citrulline -> AMP + N(omega)-(L-Arginino)succinate + H+ + Diphosphate | cytosol | 6.3.4.5 | WP_004061657.1 or WP_004066046.1 | -
Argininosuccinate lyase | N(omega)-(L-Arginino)succinate <-> L-Arginine + Fumarate | cytosol | 4.3.2.1 | WP_004066591.1 | -
Arginine decarboxylase | L-Arginine + H+ -> Agmatine + CO2 | cytosol | 4.1.1.19 | WP_051075022.1 | -
Agmatinase | Agmatine + H2O -> Putrescine + Urea | cytosol | 3.5.3.11 | - | -
Arginine succinyltransferase | L-Arginine + Succinyl-CoA -> CoA + H+ + N2-Succinyl-L-arginine | cytosol | 2.3.1.109 | - | -
Succinylarginine dihydrolase | 2 H+ + 2 H2O + N2-Succinyl-L-arginine -> CO2 + 2 Ammonium + N2-Succinyl-L-ornithine | cytosol | 3.5.3.23 | WP_004066050.1 | -
Succinylornithine transaminase | 2-Oxoglutarate + N2-Succinyl-L-ornithine -> L-Glutamate + N2-Succinyl-L-glutamate 5-semialdehyde | cytosol | 2.6.1.81 | WP_004066050.1 | -
Succinylglutamic semialdehyde dehydrogenase | H2O + NAD+ + N2-Succinyl-L-glutamate 5-semialdehyde -> 2 H+ + NADH + N2-Succinyl-L-glutamate | cytosol | 1.2.1.71 | - | -
Succinylglutamate desuccinylase | H2O + N2-Succinyl-L-glutamate -> L-Glutamate + Succinate | cytosol | 3.5.1.96 | - | -
Ornithine Decarboxylase | H+ + Ornithine -> CO2 + Putrescine | cytosol | 4.1.1.17 | WP_051075022.1 | -
Ornithine transaminase | 2-Oxoglutarate + Ornithine -> L-Glutamate + L-Glutamate 5-semialdehyde | cytosol | 2.6.1.13 | WP_004066050.1 | -

Genes: WP_004062084.1, WP_004066049.1, WP_004065484.1, WP_004055702.1, WP_004066050.1, WP_004066047.1, WP_051075022.1, WP_004066591.1, WP_004061657.1, WP_004066046.1, WP_004064946.1, WP_004064947.1, WP_004064619.1, WP_004064618.1, WP_004058462.1, WP_004064876.1

Subsystem: Arginine and proline metabolism